One subsystem of blankName (saracardoso/Metabolic_Models), a genome-scale metabolic model of Homo sapiens: 55 reactions and 11 genes.

reaction | equation | compartment | EC | gene rule | PMID
MAR02942 | AMP + lauroyl-CoA + PPi => ATP + CoA + lauric acid | endoplasmic reticulum | 6.2.1.3 | ACSL4 or ACSBG1 or ACSL3 or ACSBG2 or SLC27A2 or ACSL1 or ACSL6 or ACSL5 or MEIKIN | - Closed in the default model.
MAR02943 | AMP + PPi + tridecanoyl-CoA => ATP + CoA + tridecylic acid | endoplasmic reticulum | 6.2.1.3 | ACSL4 or ACSBG1 or ACSL3 or ACSBG2 or SLC27A2 or ACSL1 or ACSL6 or ACSL5 or MEIKIN | - Closed in the default model.
MAR02944 | AMP + myristoyl-CoA + PPi => ATP + CoA + myristic acid | endoplasmic reticulum | 6.2.1.3 | ACSL4 or ACSBG1 or ACSL3 or ACSBG2 or SLC27A2 or ACSL1 or ACSL6 or ACSL5 or MEIKIN | - Closed in the default model.
MAR02945 | 5-tetradecenoyl-CoA + AMP + PPi => ATP + CoA + physeteric acid | endoplasmic reticulum | 6.2.1.3 | ACSL4 or ACSBG1 or ACSL3 or ACSBG2 or SLC27A2 or ACSL1 or ACSL6 or ACSL5 or MEIKIN | - Closed in the default model.
MAR02946 | (9E)-tetradecenoic acid + ATP + CoA => (9E)-tetradecenoyl-CoA + AMP + PPi | endoplasmic reticulum | 6.2.1.3 | ACSL4 or ACSBG1 or ACSL3 or ACSBG2 or SLC27A2 or ACSL1 or ACSL6 or ACSL5 or MEIKIN | - Closed in the default model.
MAR02947 | (7Z)-tetradecenoic acid + ATP + CoA => (7Z)-tetradecenoyl-CoA + AMP + PPi | endoplasmic reticulum | 6.2.1.3 | ACSL4 or ACSBG1 or ACSL3 or ACSBG2 or SLC27A2 or ACSL1 or ACSL6 or ACSL5 or MEIKIN | - Closed in the default model.
MAR02948 | AMP + pentadecanoyl-CoA + PPi => ATP + CoA + pentadecylic acid | endoplasmic reticulum | 6.2.1.3 | ACSL4 or ACSBG1 or ACSL3 or ACSBG2 or SLC27A2 or ACSL1 or ACSL6 or ACSL5 or MEIKIN | - Closed in the default model.
MAR02949 | AMP + palmitoyl-CoA + PPi <=> ATP + CoA + palmitate | endoplasmic reticulum | 6.2.1.3 | ACSL4 or ACSBG1 or ACSL3 or ACSBG2 or SLC27A2 or ACSL1 or ACSL6 or ACSL5 or MEIKIN | 8584017, 10548543, 17379924, 17681178, 10548543
MAR02951 | 7-hexadecenoyl-CoA + AMP + PPi => 7-palmitoleic acid + ATP + CoA | endoplasmic reticulum | 6.2.1.3 | ACSL4 or ACSBG1 or ACSL3 or ACSBG2 or SLC27A2 or ACSL1 or ACSL6 or ACSL5 or MEIKIN | - Closed in the default model.
MAR02952 | AMP + palmitoleoyl-CoA + PPi => ATP + CoA + palmitolate | endoplasmic reticulum | 6.2.1.3 | ACSL4 or ACSBG1 or ACSL3 or ACSBG2 or SLC27A2 or ACSL1 or ACSL6 or ACSL5 or MEIKIN | 8584017, 9784915, 10479480 Closed in the default model.
MAR02954 | AMP + heptadecanoyl-CoA + PPi => ATP + CoA + margaric acid | endoplasmic reticulum | 6.2.1.3 | ACSL4 or ACSBG1 or ACSL3 or ACSBG2 or SLC27A2 or ACSL1 or ACSL6 or ACSL5 or MEIKIN | - Closed in the default model.
MAR02955 | (10Z)-heptadecenoic acid + ATP + CoA => (10Z)-heptadecenoyl-CoA + AMP + PPi | endoplasmic reticulum | 6.2.1.3 | ACSL4 or ACSBG1 or ACSL3 or ACSBG2 or SLC27A2 or ACSL1 or ACSL6 or ACSL5 or MEIKIN | - Closed in the default model.
MAR02956 | 9-heptadecenoyl-CoA + AMP + PPi => 9-heptadecylenic acid + ATP + CoA | endoplasmic reticulum | 6.2.1.3 | ACSL4 or ACSBG1 or ACSL3 or ACSBG2 or SLC27A2 or ACSL1 or ACSL6 or ACSL5 or MEIKIN | - Closed in the default model.
MAR02957 | AMP + PPi + stearoyl-CoA => ATP + CoA + stearate | endoplasmic reticulum | 6.2.1.3 | ACSL4 or ACSBG1 or ACOT2 or ACSL3 or ACSBG2 or SLC27A2 or ACSL1 or ACSL6 or ACOT4 or ACSL5 or MEIKIN | 8584017 Closed in the default model.
MAR02959 | ATP + CoA + oleate => AMP + oleoyl-CoA + PPi | endoplasmic reticulum | 6.2.1.3 | ACSL4 or ACSBG1 or ACSL3 or ACSBG2 or SLC27A2 or ACSL1 or ACSL6 or ACSL5 or MEIKIN | 8584017 Closed in the default model.
MAR02961 | (9E)-octadecenoyl-CoA + AMP + PPi => ATP + CoA + elaidate | endoplasmic reticulum | 6.2.1.3 | ACSL4 or ACSBG1 or ACSL3 or ACSBG2 or SLC27A2 or ACSL1 or ACSL6 or ACSL5 or MEIKIN | - Closed in the default model.
MAR02962 | (13Z)-octadecenoic acid + ATP + CoA => (13Z)-octadecenoyl-CoA + AMP + PPi | endoplasmic reticulum | 6.2.1.3 | ACSL4 or ACSBG1 or ACSL3 or ACSBG2 or SLC27A2 or ACSL1 or ACSL6 or ACSL5 or MEIKIN | - Closed in the default model.
MAR02963 | AMP + cis-vaccenoyl-CoA + PPi => ATP + cis-vaccenic acid + CoA | endoplasmic reticulum | 6.2.1.3 | ACSL4 or ACSBG1 or ACSL3 or ACSBG2 or SLC27A2 or ACSL1 or ACSL6 or ACSL5 or MEIKIN | - Closed in the default model.
MAR02964 | (6Z,9Z)-octadecadienoic acid + ATP + CoA => (6Z,9Z)-octadecadienoyl-CoA + AMP + PPi | endoplasmic reticulum | 6.2.1.3 | ACSL4 or ACSBG1 or ACSL3 or ACSBG2 or SLC27A2 or ACSL1 or ACSL6 or ACSL5 or MEIKIN | - Closed in the default model.
MAR02965 | AMP + nonadecanoyl-CoA + PPi => ATP + CoA + nonadecylic acid | endoplasmic reticulum | 6.2.1.3 | ACSL4 or ACSBG1 or ACSL3 or ACSBG2 or SLC27A2 or ACSL1 or ACSL6 or ACSL5 or MEIKIN | - Closed in the default model.
MAR02966 | AMP + eicosanoyl-CoA + PPi => ATP + CoA + eicosanoate | endoplasmic reticulum | 6.2.1.3 | ACSL4 or ACSBG1 or ACSL3 or ACSBG2 or SLC27A2 or ACSL1 or ACSL6 or ACSL5 or MEIKIN | - Closed in the default model.
MAR02967 | (11Z)-eicosenoyl-CoA + AMP + PPi => ATP + cis-gondoic acid + CoA | endoplasmic reticulum | 6.2.1.3 | ACSL4 or ACSBG1 or ACSL3 or ACSBG2 or SLC27A2 or ACSL1 or ACSL6 or ACSL5 or MEIKIN | - Closed in the default model.
MAR02968 | (13Z)-eicosenoic acid + ATP + CoA => (13Z)-eicosenoyl-CoA + AMP + PPi | endoplasmic reticulum | 6.2.1.3 | ACSL4 or ACSBG1 or ACSL3 or ACSBG2 or SLC27A2 or ACSL1 or ACSL6 or ACSL5 or MEIKIN | - Closed in the default model.
MAR02969 | 9-eicosenoic acid + ATP + CoA => 9-eicosenoyl-CoA + AMP + PPi | endoplasmic reticulum | 6.2.1.3 | ACSL4 or ACSBG1 or ACSL3 or ACSBG2 or SLC27A2 or ACSL1 or ACSL6 or ACSL5 or MEIKIN | - Closed in the default model.
MAR02970 | (8Z,11Z)-eicosadienoyl-CoA + AMP + PPi => 8,11-eicosadienoic acid + ATP + CoA | endoplasmic reticulum | 6.2.1.3 | ACSL4 or ACSBG1 or ACSL3 or ACSBG2 or SLC27A2 or ACSL1 or ACSL6 or ACSL5 or MEIKIN | - Closed in the default model.
MAR02971 | (5Z,8Z,11Z)-eicosatrienoyl-CoA + AMP + PPi => ATP + CoA + mead acid | endoplasmic reticulum | 6.2.1.3 | ACSL4 or ACSBG1 or ACSL3 or ACSBG2 or SLC27A2 or ACSL1 or ACSL6 or ACSL5 or MEIKIN | - Closed in the default model.
MAR02972 | AMP + heneicosanoyl-CoA + PPi => ATP + CoA + henicosanoic acid | endoplasmic reticulum | 6.2.1.3 | ACSL4 or ACSBG1 or ACSL3 or ACSBG2 or SLC27A2 or ACSL1 or ACSL6 or ACSL5 or MEIKIN | - Closed in the default model.
MAR02973 | AMP + docosanoyl-CoA + PPi => ATP + behenic acid + CoA | endoplasmic reticulum | 6.2.1.3 | ACSL4 or ACSBG1 or ACSL3 or ACSBG2 or SLC27A2 or ACSL1 or ACSL6 or ACSL5 or MEIKIN | - Closed in the default model.
MAR02974 | (13Z)-docosenoyl-CoA + AMP + PPi => ATP + cis-erucic acid + CoA | endoplasmic reticulum | 6.2.1.3 | ACSL4 or ACSBG1 or ACSL3 or ACSBG2 or SLC27A2 or ACSL1 or ACSL6 or ACSL5 or MEIKIN | - Closed in the default model.
MAR02975 | (11Z)-docosenoyl-CoA + AMP + PPi => ATP + cis-cetoleic acid + CoA | endoplasmic reticulum | 6.2.1.3 | ACSL4 or ACSBG1 or ACSL3 or ACSBG2 or SLC27A2 or ACSL1 or ACSL6 or ACSL5 or MEIKIN | - Closed in the default model.
MAR02976 | AMP + PPi + tricosanoyl-CoA => ATP + CoA + tricosanoic acid | endoplasmic reticulum | 6.2.1.3 | ACSL4 or ACSBG1 or ACSL3 or ACSBG2 or SLC27A2 or ACSL1 or ACSL6 or ACSL5 or MEIKIN | - Closed in the default model.
MAR02977 | AMP + PPi + tetracosanoyl-CoA => ATP + CoA + lignocerate | endoplasmic reticulum | 6.2.1.3 | ACSL4 or ACSBG1 or ACSL3 or ACSBG2 or SLC27A2 or ACSL1 or ACSL6 or ACSL5 or MEIKIN | - Closed in the default model.
MAR02978 | (15Z)-tetracosenoyl-CoA + AMP + PPi => ATP + CoA + nervonic acid | endoplasmic reticulum | 6.2.1.3 | ACSL4 or ACSBG1 or ACSL3 or ACSBG2 or SLC27A2 or ACSL1 or ACSL6 or ACSL5 or MEIKIN | - Closed in the default model.
MAR02979 | AMP + hexacosanoyl-CoA + PPi => ATP + cerotic acid + CoA | endoplasmic reticulum | 6.2.1.3 | ACSL4 or ACSBG1 or ACSL3 or ACSBG2 or SLC27A2 or ACSL1 or ACSL6 or ACSL5 or MEIKIN | - Closed in the default model.
MAR02980 | AMP + hexacosenoyl-CoA + PPi => ATP + CoA + ximenic acid | endoplasmic reticulum | 6.2.1.3 | ACSL4 or ACSBG1 or ACSL3 or ACSBG2 or SLC27A2 or ACSL1 or ACSL6 or ACSL5 or MEIKIN | - Closed in the default model.
MAR02981 | AMP + linolenoyl-CoA + PPi => ATP + CoA + linolenate | endoplasmic reticulum | 6.2.1.3 | ACSL4 or ACSBG1 or ACSL3 or ACSBG2 or SLC27A2 or ACSL1 or ACSL6 or ACSL5 or MEIKIN | - Closed in the default model.
MAR02982 | (6Z,9Z,12Z,15Z)-octadecatetraenoyl-CoA + AMP + PPi => ATP + CoA + stearidonic acid | endoplasmic reticulum | 6.2.1.3 | ACSL4 or ACSBG1 or ACSL3 or ACSBG2 or SLC27A2 or ACSL1 or ACSL6 or ACSL5 or MEIKIN | - Closed in the default model.
MAR02983 | (8Z,11Z,14Z,17Z)-eicosatetraenoyl-CoA + AMP + PPi => ATP + CoA + omega-3-arachidonic acid | endoplasmic reticulum | 6.2.1.3 | ACSL4 or ACSBG1 or ACSL3 or ACSBG2 or SLC27A2 or ACSL1 or ACSL6 or ACSL5 or MEIKIN | - Closed in the default model.
MAR02984 | (5Z,8Z,11Z,14Z,17Z)-eicosapentaenoyl-CoA + AMP + PPi => ATP + CoA + EPA | endoplasmic reticulum | 6.2.1.3 | ACSL4 or ACSBG1 or ACSL3 or ACSBG2 or SLC27A2 or ACSL1 or ACSL6 or ACSL5 or MEIKIN | 10479480, 9784915, 10479480, 9784915 Closed in the default model.
MAR02985 | (7Z,10Z,13Z,16Z,19Z)-docosapentaenoyl-CoA + AMP + PPi => ATP + CoA + DPA | endoplasmic reticulum | 6.2.1.3 | ACSL4 or ACSBG1 or ACSL3 or ACSBG2 or SLC27A2 or ACSL1 or ACSL6 or ACSL5 or MEIKIN | - Closed in the default model.
MAR02986 | (9Z,12Z,15Z,18Z,21Z)-TPA + ATP + CoA => (9Z,12Z,15Z,18Z,21Z)-tetracosapentaenoyl-CoA + AMP + PPi | endoplasmic reticulum | 6.2.1.3 | ACSL4 or ACSBG1 or ACSL3 or ACSBG2 or SLC27A2 or ACSL1 or ACSL6 or ACSL5 or MEIKIN | - Closed in the default model.
MAR02987 | (6Z,9Z,12Z,15Z,18Z,21Z)-THA + ATP + CoA => (6Z,9Z,12Z,15Z,18Z,21Z)-tetracosahexaenoyl-CoA + AMP + PPi | endoplasmic reticulum | 6.2.1.3 | ACSL4 or ACSBG1 or ACSL3 or ACSBG2 or SLC27A2 or ACSL1 or ACSL6 or ACSL5 or MEIKIN | 9784915, 9784915 Closed in the default model.
MAR02988 | (4Z,7Z,10Z,13Z,16Z,19Z)-docosahexaenoyl-CoA + AMP + PPi => ATP + CoA + DHA | endoplasmic reticulum | 6.2.1.3 | ACSL4 or ACSBG1 or ACSL3 or ACSBG2 or SLC27A2 or ACSL1 or ACSL6 or ACSL5 or MEIKIN | - Closed in the default model.
MAR02989 | (11Z,14Z,17Z)-eicosatrienoic acid + ATP + CoA => (11Z,14Z,17Z)-eicosatrienoyl-CoA + AMP + PPi | endoplasmic reticulum | 6.2.1.3 | ACSL4 or ACSBG1 or ACSL3 or ACSBG2 or SLC27A2 or ACSL1 or ACSL6 or ACSL5 or MEIKIN | - Closed in the default model.
MAR02990 | 13,16,19-docosatrienoic acid + ATP + CoA => 13,16,19-docosatrienoyl-CoA + AMP + PPi | endoplasmic reticulum | 6.2.1.3 | ACSL4 or ACSBG1 or ACSL3 or ACSBG2 or SLC27A2 or ACSL1 or ACSL6 or ACSL5 or MEIKIN | - Closed in the default model.
MAR02991 | AMP + linoleoyl-CoA + PPi => ATP + CoA + linoleate | endoplasmic reticulum | 6.2.1.3 | ACSL4 or ACSBG1 or ACSL3 or ACSBG2 or SLC27A2 or ACSL1 or ACSL6 or ACSL5 or MEIKIN | 8584017 Closed in the default model.
MAR02992 | AMP + gamma-linolenoyl-CoA + PPi => ATP + CoA + gamma-linolenate | endoplasmic reticulum | 6.2.1.3 | ACSL4 or ACSBG1 or ACSL3 or ACSBG2 or SLC27A2 or ACSL1 or ACSL6 or ACSL5 or MEIKIN | 8584017 Closed in the default model.
MAR02994 | AMP + dihomo-gamma-linolenoyl-CoA + PPi => ATP + CoA + dihomo-gamma-linolenate | endoplasmic reticulum | 6.2.1.3 | ACSL4 or ACSBG1 or ACSL3 or ACSBG2 or SLC27A2 or ACSL1 or ACSL6 or ACSL5 or MEIKIN | - Closed in the default model.
MAR02996 | AMP + arachidonyl-CoA + PPi => arachidonate + ATP + CoA | endoplasmic reticulum | 6.2.1.3 | ACSL4 or ACSBG1 or ACSL3 or ACSBG2 or SLC27A2 or ACSL1 or ACSL6 or ACSL5 or MEIKIN | 8584017, 12525535, 11889465 Closed in the default model.
MAR02998 | (7Z,10Z,13Z,16Z)-docosatetraenoyl-CoA + AMP + PPi => adrenic acid + ATP + CoA | endoplasmic reticulum | 6.2.1.3 | ACSL4 or ACSBG1 or ACSL3 or ACSBG2 or SLC27A2 or ACSL1 or ACSL6 or ACSL5 or MEIKIN | - Closed in the default model.
MAR02999 | (9Z,12Z,15Z,18Z)-TTA + ATP + CoA => (9Z,12Z,15Z,18Z)-tetracosatetraenoyl-CoA + AMP + PPi | endoplasmic reticulum | 6.2.1.3 | ACSL4 or ACSBG1 or ACSL3 or ACSBG2 or SLC27A2 or ACSL1 or ACSL6 or ACSL5 or MEIKIN | - Closed in the default model.
MAR03000 | (6Z,9Z,12Z,15Z,18Z)-TPA + ATP + CoA => (6Z,9Z,12Z,15Z,18Z)-tetracosapentaenoyl-CoA + AMP + PPi | endoplasmic reticulum | 6.2.1.3 | ACSL4 or ACSBG1 or ACSL3 or ACSBG2 or SLC27A2 or ACSL1 or ACSL6 or ACSL5 or MEIKIN | 10479480, 9784915, 10479480, 9784915 Closed in the default model.
MAR03001 | (4Z,7Z,10Z,13Z,16Z)-DPA + ATP + CoA => (4Z,7Z,10Z,13Z,16Z)-docosapentaenoyl-CoA + AMP + PPi | endoplasmic reticulum | 6.2.1.3 | ACSL4 or ACSBG1 or ACSL3 or ACSBG2 or SLC27A2 or ACSL1 or ACSL6 or ACSL5 or MEIKIN | - Closed in the default model.
MAR03002 | (11Z,14Z)-eicosadienoic acid + ATP + CoA => (11Z,14Z)-eicosadienoyl-CoA + AMP + PPi | endoplasmic reticulum | 6.2.1.3 | ACSL4 or ACSBG1 or ACSL3 or ACSBG2 or SLC27A2 or ACSL1 or ACSL6 or ACSL5 or MEIKIN | - Closed in the default model.
MAR03003 | (13Z,16Z)-docosadienoic acid + ATP + CoA => (13Z,16Z)-docosadienoyl-CoA + AMP + PPi | endoplasmic reticulum | 6.2.1.3 | ACSL4 or ACSBG1 or ACSL3 or ACSBG2 or SLC27A2 or ACSL1 or ACSL6 or ACSL5 or MEIKIN | - Closed in the default model.

Genes: ACSL4, ACSBG1, ACSL3, ACSBG2, SLC27A2, ACSL1, ACSL6, ACSL5, MEIKIN, ACOT2, ACOT4

Subsystem: Fatty acid activation (endoplasmic reticular)